Path2Models BMID000000141952: Benzoxazinoid biosynthesis
Organism: Haemophilus influenzae F3047
1 reaction and 2 genes.
The model assigns no subsystems; reactions are grouped by the KEGG pathway of their KEGG reaction, so a group may be only a fragment of its pathway. Arrows are two-way because the pipeline did not curate directions.

1. (1S,2R)-1-C-(indol-3-yl)glycerol 3-phosphate D-glyceraldehyde-3-phosphate-lyase, EC 4.1.2.8, 4.2.1.20
   indole + D-glyceraldehyde 3-phosphate <-> (1S,2R)-1-C-(indol-3-yl)glycerol 3-phosphate(2-)  (intracellular)
   Genes: HICON_17250 or MetaCyc_GJ9O_1445_MONOMER